Amino sugar and nucleotide sugar metabolism in Streptococcus intermedius
Subsystem of 1338.85 (emmamglass/PATHGENN), a genome-scale metabolic model of Streptococcus intermedius. It holds 18 reactions and 18 genes.
The model file names no subsystems; reactions are grouped by the subsystem or pathway that their identifiers have in BiGG, VMH, KEGG or MetaCyc, so a group may be only a fragment of its pathway.
Identifiers like siu:SII_0096 are KEGG genes, often of other species, which seem to stand in for this genome's matching genes.

- 5-acetamido-3,5-dideoxy-D-glycero-beta-D-galacto-non-2-ulopyranosonate ⇌ N-Acetyl-D-mannosamine + Pyruvate in the cytosol. N-Acetylneuraminate pyruvate-lyase (N-acetyl-D-mannosamine-forming) (EC 4.1.3.3), encoded by siu:SII_0096.
- Chitobiose + H2O ⇌ 2 N-Acetyl-beta-D-glucosamine in the cytosol. chitobiose N-acetylglucosaminohydrolase (EC 3.2.1.52), encoded by rmr:Rmar_0925 or vig:BKP57_05100 or sib:SIR_1067.
- NADP + UDP-MurNAc ⇌ NADPH + H+ + UDP-N-acetylglucosamine enolpyruvate in the cytosol. UDP-N-acetylmuramate:NADP+ oxidoreductase (EC 1.1.1.158, 1.3.1.98), encoded by sib:SIR_0638.
- UDP-MurNAc + NAD ⇌ NADH + H+ + UDP-N-acetylglucosamine enolpyruvate in the cytosol. UDP-N-acetylmuramate:NADP+ oxidoreductase (EC 1.1.1.158, 1.3.1.98), encoded by sib:SIR_0638.
- CDP-4-dehydro-3,6-dideoxy-D-glucose + H2O + NAD ⇌ CDP-4-dehydro-6-deoxy-D-glucose + NADH + H+ in the cytosol. CDP-4-dehydro-3,6-dideoxy-D-glucose:NAD+ 3-oxydoreductase (EC 1.17.1.1), encoded by lfe:LAF_1034.
- H2O + NADP + CDP-4-dehydro-3,6-dideoxy-D-glucose ⇌ NADPH + H+ + CDP-4-dehydro-6-deoxy-D-glucose in the cytosol. CDP-4-dehydro-3,6-dideoxy-D-glucose:NADP+ 3-oxydoreductase (EC 1.17.1.1), encoded by lfe:LAF_1034.
- UDP-2-acetamido-4-amino-2,4,6-trideoxy-beta-L-altrose + Acetyl-CoA → UDP-2,4-bis(acetamido)-2,4,6-trideoxy-beta-L-altropyranose + CoA + H+ in the cytosol. acetyl-CoA:UDP-4-amino-4,6-dideoxy-N-acetyl-beta-L-altrosamine 4-N-acetyltransferase (EC 2.3.1.-, 2.3.1.202), encoded by shal:SHALO_2911.
- N-Acetylmuramate + Protein N-pros-phosphohistidine ⇌ Protein histidine + 2-acetamido-3-O-[(1R)-1-carboxylatoethyl]-2-deoxy-6-O-phosphonato-beta-D-glucopyranose in the cytosol. Protein-N(pai)-phosphohistidine:sugar N(pai)-phosphotransferase (EC 2.7.1.69), encoded by siu:SII_0336.
- 2-acetamido-3-O-[(1R)-1-carboxylatoethyl]-2-deoxy-6-O-phosphonato-beta-D-glucopyranose + H2O ⇌ D-Lactate + N-Acetyl-D-glucosamine 6-phosphate in the cytosol. N-Acetylmuramate 6-Phosphate Hydro-Lyase (N-Acetyl-D-Glucosamine 6-Phosphate Forming) (EC 4.2.1.126), encoded by sie:SCIM_0074.
- N-Acetyl-D-glucosamine 6-phosphate ⇌ N-Acetylmannosamine 6-phosphate in the cytosol. N-Acetyl-D-glucosamine 6-phosphate 2-epimerase (EC 5.1.3.9), encoded by sie:SCIM_0063.
- H2O + N-Acetyl-D-glucosamine 6-phosphate ⇌ Acetate + D-Glucosamine phosphate in the cytosol. N-Acetyl-D-glucosamine-6-phosphate amidohydrolase (EC 3.5.1.25), encoded by sib:SIR_1403.
- D-Glucosamine phosphate ⇌ D-Glucosamine1-phosphate in the cytosol. Phosphoglucosamine Mutase (EC 5.4.2.10), encoded by sib:SIR_0619.
- Acetyl-CoA + D-Glucosamine1-phosphate → CoA + H+ + N-Acetyl-D-glucosamine1-phosphate in the cytosol. Glucosamine-1-Phosphate N-Acetyltransferase (EC 2.3.1.157), encoded by sie:SCIM_0476.
- N-Acetyl-D-glucosamine1-phosphate + UTP ⇌ PPi + UDP-N-acetylglucosamine in the cytosol. Udp-N-Acetylglucosamine Diphosphorylase (EC 2.7.7.23), encoded by sie:SCIM_0476.
- UDP-N-acetylglucosamine + Phosphoenolpyruvate → UDP-N-acetylglucosamine enolpyruvate + Phosphate in the cytosol. Phosphoenolpyruvate:Udp-N-Acetyl-D-Glucosamine 1-Carboxyvinyl-Transferase (EC 2.5.1.7), encoded by sie:SCIM_1101 or psim:KR76_13505 or sib:SIR_0728.
- UDP-N-acetylglucosamine → UDP-2-acetamido-2,6-dideoxy-beta-L-arabino-4-hexulose + H2O in the cytosol. Udp-N-Acetylglucosamine Hydro-Lyase (Inverting; Udp-2-Acetamido-2,6-Dideoxy-Beta-L-Arabino-Hexos-4-Ulose-Forming) (EC 4.2.1.115), encoded by samy:DB32_004138.
- UDP-N-acetylglucosamine ⇌ UDP-N-acetyl-D-mannosamine in the cytosol. UDP-N-acetyl-D-glucosamine 2-epimerase (EC 5.1.3.14), no gene assigned.
- H2O + D-Glucosamine phosphate ⇌ NH3 + 6-O-phosphonato-beta-D-fructofuranose in the cytosol. D-Glucosamine-6-Phosphate Aminohydrolase (Ketol Isomerizing) (EC 3.5.99.6), encoded by sie:SCIM_0513.

Genes: sie:SCIM_1101, psim:KR76_13505, sib:SIR_0728, samy:DB32_004138, sie:SCIM_0063, sie:SCIM_0074, siu:SII_0096, rmr:Rmar_0925, vig:BKP57_05100, sib:SIR_1067, sib:SIR_0619, sib:SIR_0638, sie:SCIM_0476, sie:SCIM_0513, lfe:LAF_1034, sib:SIR_1403, shal:SHALO_2911, siu:SII_0336